EMBL GEMs Pseudomonas putida PA14H7: genome-scale metabolic model of Pseudomonas putida PA14H7
Built automatically with CarveMe from the RefSeq genome (Machado et al. 2018, PMID 30192979).

The model has 1853 reactions, 1264 metabolites and 1230 genes. Metabolites by compartment: cytosol 867, periplasm 225, extracellular space 172.
The model file names no subsystems; reactions are grouped by the subsystem or pathway that their identifiers have in BiGG, VMH, KEGG or MetaCyc, so a group may be only a fragment of its pathway.

Subsystems (reactions, genes):
- Exchange and demand reactions: 174, 0
- Transport, Inner Membrane: 161, 172
- Cofactor and Prosthetic Group Biosynthesis: 137, 137
- Glycerophospholipid metabolism: 118, 26
- Cell Envelope Biosynthesis: 114, 54
- Transport, Outer Membrane Porin: 101, 12
- Alternate Carbon Metabolism: 89, 76
- Transport: 82, 91
- Nucleotide Salvage Pathway: 81, 63
- Membrane Lipid Metabolism: 51, 33
- Inorganic Ion Transport and Metabolism: 50, 56
- Lipopolysaccharide Biosynthesis / Recycling: 45, 25
- Arginine and proline metabolism: 43, 50
- Transport, extracellular: 42, 33
- Oxidative Phosphorylation: 32, 75
- Transport, Outer Membrane: 29, 19
- Murein Recycling: 28, 21
- PHAs Metabolism: 24, 5
- Valine, leucine, and isoleucine metabolism: 21, 20
- Purine and Pyrimidine Biosynthesis: 21, 22
- Tyrosine, Tryptophan, and Phenylalanine Metabolism: 20, 30
- Glycolysis / Gluconeogenesis: 19, 26
- Lysine metabolism: 17, 11
- Reactions with no subsystem: 17, 15
- Histidine metabolism: 16, 17
- Citric Acid Cycle: 13, 20
- Nitrogen metabolism: 13, 15
- Methionine Metabolism: 13, 14
- Threonine and Lysine Metabolism: 13, 15
- Cysteine Metabolism: 12, 16
- Pentose phosphate pathway: 12, 14
- Murein Biosynthesis: 12, 10
- Pyruvate metabolism: 11, 13
- Glycine and Serine Metabolism: 11, 19
- Alanine and Aspartate Metabolism: 11, 19
- Folate Metabolism: 9, 17
- 4 hydroxyphenylacetate catabolism: 8, 7
- Phosphate and sulfur: 8, 2
- Valine, leucine and isoleucine degradation: 7, 5
- Tyrosine metabolism: 6, 7
- Aromatic Compounds Degradation, B Ketoadipate pathway: 6, 8
- Glutamate metabolism: 6, 10
- Anaplerotic Reactions: 6, 6
- Vitamins and Cofactor Biosynthesis: 5, 3
- Sulfur metabolism: 5, 5
- Methylglyoxal Metabolism: 5, 8
- Carbohydrates and related molecules: 4, 2
- Purine metabolism: 4, 2
- Amino Acid Metabolism: 4, 5
- Glyoxylate Metabolism: 4, 3
- Glyoxylate and dicarboxylate metabolism: 4, 8
- NAD Metabolism: 4, 2
- Aromatic Acid Breakdown: 3, 4
- Fatty Acid Degradation: 3, 5
- Lysine biosynthesis: 3, 2
- TCA cycle: 3, 4
- Glycine, serine and threonine metabolism: 3, 7
- Folate biosynthesis: 3, 2
- Pyrimidine catabolism: 3, 2
- Fatty acid activation: 3, 2
- Membrane bioenergetics: 3, 1
- Central Metabolism: 3, 7
- Glycine, serine, alanine, and threonine metabolism: 3, 2
- Fatty Acid Metabolism: 3, 0
- Amino acids and related molecules: 2, 1
- Propanoate metabolism: 2, 4
- Nucleotides and nucleic acids: 2, 2
- Thiamine metabolism: 2, 1
- Glycerolipid metabolism: 2, 3
- Redox Metabolism: 2, 2
- ATP-driven transport: 2, 4
- Alternate Carbon and Nitrogen source, Amines and Polyamines Metabolism: 2, 4
- Aromatic Compound degradation: 2, 0
- Other Amino Acid Metabolism: 2, 4
- Transport, ABC system: 2, 9
- Pyrimidine metabolism: 2, 1
- Riboflavin metabolism: 2, 5
- Photosynthesis: 2, 1
- Galactose metabolism: 2, 0
- Fructose and mannose metabolism: 2, 2
- Biomass and maintenance functions: 2, 4
- Gluconeogenesis: 2, 2
- Respiration: 2, 2
- Benzoate degradation: 1, 3
- Urea cycle and metabolism of amino groups: 1, 1
- Lipids: 1, 2
- Nucleotide Metabolism: 1, 0
- IMP Biosynthesis: 1, 2
- Cellulose Metabolism: 1, 1
- Phenylacetyl-CoA pathway: 1, 3
- Tetrahydrobiopterin: 1, 0
- Methane metabolism: 1, 5
- Energy Metabolism: 1, 0
- Glycolysis: 1, 2
- Glutathione metabolism: 1, 3
- Butanoate metabolism: 1, 2
- Terpenoid backbone biosynthesis: 1, 2
- Channel-type facilitator: 1, 3
- Starch and sucrose metabolism: 1, 1
- Polyprenyl Metabolism: 1, 1
- Wood Ljungadhl Pathway: 1, 0
- Other: 1, 0
- Nitrite metabolism: 1, 1
- ORN transport: 1, 4
- Phenylalanine metabolism: 1, 5
- Homogentisate Pathway: 1, 1
- Raffinose Metabolism: 1, 1
- Alternate Carbon source: 1, 1
- Nucleotides: 1, 2
- PEP-dependent transporter: 1, 0
- Secondary transporters: 1, 0
- Cofactor and Prosthetic Group Metabolism: 1, 3
- Tryptophan metabolism: 1, 4
- UREA CYCLE: 1, 3

Biomass reaction Biomass reaction: 0.000215957 10-Formyltetrahydrofolate + 0.497466 L-Alanine + 0.000215957 S-Adenosyl-L-methionine + 0.286451 L-Arginine + 0.233442 L-Asparagine + 0.233442 L-Aspartate + 52.4155 ATP + 0.00504062 Calcium + 0.00504062 Chloride + 0.000557809 Coenzyme A + 9.68419e-05 Co2+ + 0.129292 CTP + 0.000686609 Cu2+ + 0.0886878 L-Cysteine + 0.0253397 DATP + 0.0261638 DCTP + 0.0261638 DGTP + 0.0253397 DTTP + 0.000215957 Flavin adenine dinucleotide oxidized + 0.00650293 Fe2+ + 0.00756142 Fe3+ + 0.254849 L-Glutamine + 0.254849 L-Glutamate + 0.59329 Glycine + 0.208303 GTP + 47.0666 H2O + 0.0917461 L-Histidine + 0.281354 L-Isoleucine + 0.189029 Potassium + 0.436303 L-Leucine + 0.332324 L-Lysine + 0.148832 L-Methionine + 0.00840103 Magnesium + 0.000215957 5,10-Methylenetetrahydrofolate + 0.000669178 Mn2+ + 9.68419e-05 Menaquinol 8 + 0.00177318 Nicotinamide adenine dinucleotide + 0.000432883 Nicotinamide adenine dinucleotide phosphate + 0.179414 L-Phenylalanine + 0.214074 L-Proline + 0.000215957 Pyridoxal 5'-phosphate + 0.000215957 Riboflavin + 0.208977 L-Serine + 0.004201 Sulfate + 0.000215957 5,6,7,8-Tetrahydrofolate + 0.000215957 Thiamine diphosphate + 0.245675 L-Threonine + 0.0550478 L-Tryptophan + 0.133541 L-Tyrosine + 0.0968419 Undecaprenyl-diphospho-N-acetylmuramoyl-(N-acetylglucosamine)-L-ala-D-glu-meso-2,6-diaminopimeloyl-D-ala-D-ala + 0.139553 UTP + 0.409798 L-Valine + 0.000330231 Zinc => 52.2462 ADP + 52.2462 H+ + 52.242 Phosphate + 0.749462 Diphosphate